One subsystem of EMBL GEMs Brevibacillus borstelensis AK1, a genome-scale metabolic model of Brevibacillus borstelensis AK1: 99 reactions and 59 genes.
The model file names no subsystems; reactions are grouped by the subsystem or pathway that their identifiers have in BiGG, VMH, KEGG or MetaCyc, so a group may be only a fragment of its pathway.

1. 2',3'-cyclic-nucleotide phosphodiesterase (UMP) (periplasm), EC 3.1.4.16
   2',3'-Cyclic UMP + H2O → 3'-UMP + H+  (periplasm)
   Genes: WP_003387592.1

2. 3'-nucleotidase (UMP) (periplasm), EC 3.1.3.6
   3'-UMP + H2O → Phosphate + Uridine  (periplasm)
   Genes: WP_003387592.1

3. 2',3'-cyclic-nucleotide phosphodiesterase (CMP) (periplasm), EC 3.1.4.16
   2',3'-Cyclic CMP + H2O → 3'-cmp + H+  (periplasm)
   Genes: WP_003387592.1

4. 3'-nucleotidase (CMP) (periplasm), EC 3.1.3.6
   3'-cmp + H2O → Cytidine + Phosphate  (periplasm)
   Genes: WP_003387592.1

5. 2',3'-cyclic-nucleotide phosphodiesterase (AMP) (periplasm), EC 3.1.4.16
   2',3'-Cyclic AMP + H2O → 3'-AMP + H+  (periplasm)
   Genes: WP_003387592.1

6. 3'-nucleotidase (AMP) (periplasm), EC 3.1.3.6
   3'-AMP + H2O → Adenosine + Phosphate  (periplasm)
   Genes: WP_003387592.1

7. 2',3'-cyclic-nucleotide phosphodiesterase (GMP) (periplasm), EC 3.1.4.16
   2',3'-Cyclic GMP + H2O → 3'-GMP + H+  (periplasm)
   Genes: WP_003387592.1

8. 3'-nucleotidase (GMP) (periplasm), EC 3.1.3.6
   3'-GMP + H2O → Guanosine + Phosphate  (periplasm)
   Genes: WP_003387592.1

9. Adenylate kinase, EC 2.7.4.3
   AMP + ATP ⇌ 2 ADP  (cytosol)
   Genes: ACPT9H_RS02075 [WP_003391939_1]

10. ATP amine hydrolysis (spontaneous), EC 3.5.4.18
   ATP + H+ + H2O → ITP + Ammonium  (cytosol)
   Genes: none (spontaneous)

11. Nucleoside-triphosphatase (ITP), EC 3.6.1.5
   H2O + ITP → H+ + IDP + Phosphate  (cytosol)
   Genes: rsgA [WP_003386133_1] or WP_003389221.1

12. Nucleoside triphosphate pyrophosphorylase (itp), EC 3.6.1.8
   H2O + ITP → H+ + IMP + Diphosphate  (cytosol)
   Genes: WP_003387672.1 or WP_003390237.1

13. 5'-nucleotidase (IMP), EC 3.1.3.5
   H2O + IMP → Inosine + Phosphate  (cytosol)
   Genes: ACPT9H_RS08910 [WP_003387645_1]

14. Inosine hydrolase, EC 3.2.2.8
   H2O + Inosine → Hypoxanthine + D-Ribose  (cytosol)
   Genes: WP_003387864.1 or ACPT9H_RS20740 [WP_003388947_1]

15. Hypoxanthine dehydrogenase, EC 1.17.1.4
   H2O + Hypoxanthine + Nicotinamide adenine dinucleotide → H+ + Nicotinamide adenine dinucleotide - reduced + Xanthine  (cytosol)
   Genes: WP_003386902.1

16. Purine-nucleoside phosphorylase (Xanthosine), EC 2.4.2.1
   Phosphate + Xanthosine ⇌ Alpha-D-Ribose 1-phosphate + Xanthine  (cytosol)
   Genes: WP_003387199.1 or WP_003390400.1

17. Purine-nucleoside phosphorylase (Adenosine), EC 2.4.2.1
   Adenosine + Phosphate ⇌ Adenine + Alpha-D-Ribose 1-phosphate  (cytosol)
   Genes: WP_003387199.1 or WP_003390400.1

18. Adenine deaminase, EC 3.5.4.2
   Adenine + H+ + H2O → Hypoxanthine + Ammonium  (cytosol)
   Genes: ACPT9H_RS13080 [WP_003386855_1] or ACPT9H_RS26040 [WP_003388660_1] or WP_003389440.1 or ACPT9H_RS13920 [WP_003390454_1]

19. Hypoxanthine phosphoribosyltransferase (Hypoxanthine), EC 2.4.2.8
   Hypoxanthine + 5-Phospho-alpha-D-ribose 1-diphosphate → IMP + Diphosphate  (cytosol)
   Genes: hpt [WP_003390258_1]

20. Purine-nucleoside phosphorylase (Inosine), EC 2.4.2.15
   Inosine + Phosphate ⇌ Hypoxanthine + Alpha-D-Ribose 1-phosphate  (cytosol)
   Genes: WP_003387199.1 or WP_003390400.1

21. Purine-nucleoside phosphorylase (Deoxyinosine), EC 2.4.2.4
   Deoxyinosine + Phosphate ⇌ 2-Deoxy-D-ribose 1-phosphate + Hypoxanthine  (cytosol)
   Genes: WP_003387199.1 or WP_003390400.1

22. Deoxyuridine phosphorylase, EC 2.4.2.4
   Deoxyuridine + Phosphate ⇌ 2-Deoxy-D-ribose 1-phosphate + Uracil  (cytosol)
   Genes: ACPT9H_RS11585 [WP_003387198_1] or WP_003387199.1

23. Purine-nucleoside phosphorylase (Deoxyadenosine), EC 2.4.2.1
   Deoxyadenosine + Phosphate ⇌ 2-Deoxy-D-ribose 1-phosphate + Adenine  (cytosol)
   Genes: WP_003387199.1 or WP_003390400.1

24. Purine-nucleoside phosphorylase (Deoxyguanosine), EC 2.4.2.4
   Deoxyguanosine + Phosphate ⇌ 2-Deoxy-D-ribose 1-phosphate + Guanine  (cytosol)
   Genes: WP_003387199.1 or WP_003390400.1

25. Thymidine phosphorylase, EC 2.4.2.4
   Phosphate + Thymidine ⇌ 2-Deoxy-D-ribose 1-phosphate + Thymine  (cytosol)
   Genes: ACPT9H_RS11585 [WP_003387198_1]

26. Guanine deaminase, EC 3.5.4.3
   Guanine + H+ + H2O → Ammonium + Xanthine  (cytosol)
   Genes: ACPT9H_RS21020 [WP_024983389_1]

27. Xanthine dehydrogenase, EC 1.17.1.4
   H2O + Nicotinamide adenine dinucleotide + Xanthine → H+ + Nicotinamide adenine dinucleotide - reduced + Urate  (cytosol)
   Genes: WP_003386902.1

28. Xanthine phosphoribosyltransferase, EC 2.4.2.8
   5-Phospho-alpha-D-ribose 1-diphosphate + Xanthine → Diphosphate + Xanthosine 5'-phosphate  (cytosol)
   Genes: ACPT9H_RS20615 [WP_003388976_1]

29. 5'-nucleotidase (XMP), EC 3.1.3.5
   H2O + Xanthosine 5'-phosphate → Phosphate + Xanthosine  (cytosol)
   Genes: WP_003387592.1 or ACPT9H_RS08910 [WP_003387645_1]

30. Xanthosine hydrolase, EC 3.2.2.1
   H2O + Xanthosine → D-Ribose + Xanthine  (cytosol)
   Genes: WP_003387864.1 or ACPT9H_RS20740 [WP_003388947_1]

31. Guanine phosphoribosyltransferase, EC 2.4.2.8
   Guanine + 5-Phospho-alpha-D-ribose 1-diphosphate → GMP + Diphosphate  (cytosol)
   Genes: ACPT9H_RS09270 [WP_003387568_1] or hpt [WP_003390258_1]

32. Guanylate kinase (GMP:ATP), EC 2.7.4.8
   ATP + GMP ⇌ ADP + GDP  (cytosol)
   Genes: gmk [WP_003386146_1]

33. 5'-nucleotidase (GMP), EC 3.1.3.5
   GMP + H2O → Guanosine + Phosphate  (cytosol)
   Genes: WP_003387592.1 or ACPT9H_RS08910 [WP_003387645_1]

34. Purine-nucleoside phosphorylase (Guanosine), EC 2.4.2.15
   Guanosine + Phosphate ⇌ Guanine + Alpha-D-Ribose 1-phosphate  (cytosol)
   Genes: WP_003387199.1 or WP_003390400.1

35. Pyrimidine-nucleoside phosphorylase (uracil), EC 2.4.2.3
   Phosphate + Uridine ⇌ Alpha-D-Ribose 1-phosphate + Uracil  (cytosol)
   Genes: ACPT9H_RS11585 [WP_003387198_1] or WP_024983709.1

36. Uracil phosphoribosyltransferase, EC 2.4.2.9
   5-Phospho-alpha-D-ribose 1-diphosphate + Uracil → Diphosphate + UMP  (cytosol)
   Genes: pyrR [WP_003386197_1] or upp [WP_003388430_1]

37. 5'-nucleotidase (UMP), EC 3.1.3.5
   H2O + UMP → Phosphate + Uridine  (cytosol)
   Genes: WP_003387592.1 or ACPT9H_RS08910 [WP_003387645_1] or WP_003389752.1 or WP_003391109.1

38. Uridine kinase  ATPUridine, EC 2.7.1.48
   ATP + Uridine → ADP + H+ + UMP  (cytosol)
   Genes: udk [WP_003387525_1]

39. UMP kinase, EC 2.7.4.4
   ATP + UMP ⇌ ADP + UDP  (cytosol)
   Genes: pyrH [WP_003385857_1] or cmk [WP_003387116_1]

40. Uridine kinase (GTP:Uridine), EC 2.7.1.48
   GTP + Uridine → GDP + H+ + UMP  (cytosol)
   Genes: udk [WP_003387525_1]

41. Adenine phosphoribosyltransferase, EC 2.4.2.8
   Adenine + 5-Phospho-alpha-D-ribose 1-diphosphate → AMP + Diphosphate  (cytosol)
   Genes: ACPT9H_RS09270 [WP_003387568_1]

42. Cytosine deaminase, EC 3.5.4.1
   Cytosine + H+ + H2O → Ammonium + Uracil  (cytosol)
   Genes: WP_003389266.1 or WP_031933560.1

43. Cytidylate kinase (CMP), EC 2.7.4.25
   ATP + CMP ⇌ ADP + CDP  (cytosol)
   Genes: cmk [WP_003387116_1]

44. Nucleoside-diphosphate kinase (ATP:CDP), EC 2.7.4.6
   ATP + CDP ⇌ ADP + CTP  (cytosol)
   Genes: ndk [WP_003387082_1]

45. Nucleoside-triphosphatase (CTP), EC 3.6.1.5
   CTP + H2O → CDP + H+ + Phosphate  (cytosol)
   Genes: rsgA [WP_003386133_1]

46. Ribonucleoside-diphosphate reductase (CDP), EC 1.17.4.1
   CDP + Reduced thioredoxin → DCDP + H2O + Oxidized thioredoxin  (cytosol)
   Genes: trxA [WP_003387752_1] or (WP_003386998.1 and WP_024985030.1)

47. Cytidylate kinase (dCMP), EC 2.7.4.25
   ATP + DCMP ⇌ ADP + DCDP  (cytosol)
   Genes: cmk [WP_003387116_1]

48. Nucleoside-diphosphate kinase (ATP:dCDP), EC 2.7.4.6
   ATP + DCDP ⇌ ADP + DCTP  (cytosol)
   Genes: ndk [WP_003387082_1]

49. Nucleoside triphosphate pyrophosphorylase (dctp), EC 3.6.1.65
   DCTP + H2O → DCMP + H+ + Diphosphate  (cytosol)
   Genes: mutT [WP_003386461_1] or ACPT9H_RS07925 [WP_003387875_1] or ACPT9H_RS04855 [WP_003389273_1] or WP_003390237.1

50. 5'-nucleotidase (dCMP), EC 3.1.3.89
   DCMP + H2O → Deoxycytidine + Phosphate  (cytosol)
   Genes: WP_003387592.1

51. Deoxycytidine deaminase, EC 3.5.4.5
   Deoxycytidine + H+ + H2O → Deoxyuridine + Ammonium  (cytosol)
   Genes: WP_081607815.1

52. Deoxyuridine kinase (ATP:Deoxyuridine), EC 2.7.1.21
   ATP + Deoxyuridine → ADP + DUMP + H+  (cytosol)
   Genes: WP_003388444.1

53. 5'-nucleotidase (dUMP), EC 3.1.3.89
   DUMP + H2O → Deoxyuridine + Phosphate  (cytosol)
   Genes: WP_003387592.1 or WP_003389752.1 or WP_003391109.1

54. Thymidylate synthase, EC 2.1.1.45
   DUMP + 5,10-Methylenetetrahydrofolate → 7,8-Dihydrofolate + DTMP  (cytosol)
   Genes: WP_003386557.1 or WP_003386677.1 or WP_003389006.1

55. DTMP kinase, EC 2.7.4.9
   ATP + DTMP ⇌ ADP + DTDP  (cytosol)
   Genes: tmk [WP_031933413_1]

56. Nucleoside-diphosphate kinase (ATP:dTDP), EC 2.7.4.6
   ATP + DTDP ⇌ ADP + DTTP  (cytosol)
   Genes: ndk [WP_003387082_1]

57. Nucleoside triphosphate pyrophosphorylase (dttp), EC 3.6.1.19
   DTTP + H2O → DTMP + H+ + Diphosphate  (cytosol)
   Genes: WP_003390237.1

58. 5'-nucleotidase (dTMP), EC 3.1.3.89
   DTMP + H2O → Phosphate + Thymidine  (cytosol)
   Genes: WP_003387592.1 or WP_003389752.1 or WP_003391109.1

59. Thymidine kinase (ATP:thymidine), EC 2.7.1.21
   ATP + Thymidine → ADP + DTMP + H+  (cytosol)
   Genes: WP_003388444.1

60. Uridylate kinase (dUMP), EC 2.7.4.9
   ATP + DUMP ⇌ ADP + DUDP  (cytosol)
   Genes: pyrH [WP_003385857_1] or cmk [WP_003387116_1] or tmk [WP_031933413_1]

61. Nucleoside-diphosphate kinase (ATP:dUDP), EC 2.7.4.6
   ATP + DUDP ⇌ ADP + DUTP  (cytosol)
   Genes: ndk [WP_003387082_1]

62. DUTP diphosphatase, EC 3.6.1.23
   DUTP + H2O → DUMP + H+ + Diphosphate  (cytosol)
   Genes: ACPT9H_RS12455 [WP_003386995_1]

63. Nucleoside triphosphate pyrophosphorylase (ctp), EC 3.6.1.8
   CTP + H2O → CMP + H+ + Diphosphate  (cytosol)
   Genes: mutT [WP_003386461_1] or ACPT9H_RS07925 [WP_003387875_1] or ACPT9H_RS04855 [WP_003389273_1] or WP_003390237.1

64. Ribonucleoside triphosphate reductase  CTP, EC 1.17.4.2
   CTP + Reduced thioredoxin → DCTP + H2O + Oxidized thioredoxin  (cytosol)
   Genes: ACPT9H_RS12410 [WP_003387005_1]

65. Diguanylate cyclase
   2 GTP → 2 Diphosphate + Cyclic diguanosine monophosphate  (cytosol)
   Genes: ACPT9H_RS16160 [WP_003386103_1] or WP_003386412.1 or WP_003387428.1 or WP_003388755.1 or WP_003389187.1 or WP_003389594.1 or WP_003392193.1 or WP_003392919.1 or ACPT9H_RS10570 [WP_081607726_1]

66. GTP amine hydrolysis (spontaneous)
   GTP + H+ + H2O → Ammonium + XTP  (cytosol)
   Genes: none (spontaneous)

67. Nucleoside triphosphate pyrophosphorylase (xtp), EC 3.6.1.66
   H2O + XTP → H+ + Diphosphate + Xanthosine 5'-phosphate  (cytosol)
   Genes: WP_003387672.1

68. Linear diguanylate phosphodiesterase
   H2O + 5-Phosphoguanylyl(3->5)guanosine → 2 GMP + H+  (cytosol)

69. Nucleoside-diphosphate kinase (ATP:GDP), EC 2.7.4.6
   ATP + GDP ⇌ ADP + GTP  (cytosol)
   Genes: ndk [WP_003387082_1]

70. Nucleoside-diphosphate kinase (ATP:UDP), EC 2.7.4.6
   ATP + UDP ⇌ ADP + UTP  (cytosol)
   Genes: ndk [WP_003387082_1]

71. Nucleoside triphosphate pyrophosphorylase (utp), EC 3.6.1.8
   H2O + UTP → H+ + Diphosphate + UMP  (cytosol)
   Genes: WP_003390237.1

72. Ribonucleoside triphosphate reductase  UTP, EC 1.17.4.2
   Reduced thioredoxin + UTP → DUTP + H2O + Oxidized thioredoxin  (cytosol)
   Genes: ACPT9H_RS12410 [WP_003387005_1]

73. Nicotinate-nucleotide adenylyltransferase, EC 2.7.7.18
   ATP + H+ + Nicotinate D-ribonucleotide ⇌ Deamino-NAD+ + Diphosphate  (cytosol)
   Genes: WP_003390749.1

74. 5'-nucleotidase (CMP), EC 3.1.3.91
   CMP + H2O → Cytidine + Phosphate  (cytosol)
   Genes: WP_003387592.1 or ACPT9H_RS08910 [WP_003387645_1]

75. Cytidine deaminase, EC 3.5.4.5
   Cytidine + H+ + H2O → Ammonium + Uridine  (cytosol)
   Genes: WP_081607815.1

76. ATP:cytidine 5'-phosphotransferase, EC 2.7.1.48
   ATP + Cytidine → ADP + CMP + H+  (cytosol)
   Genes: udk [WP_003387525_1]

77. Cytidine kinase (GTP), EC 2.7.1.48
   Cytidine + GTP → CMP + GDP + H+  (cytosol)
   Genes: udk [WP_003387525_1]

78. 5'-nucleotidase (AMP), EC 3.1.3.5
   AMP + H2O → Adenosine + Phosphate  (cytosol)
   Genes: WP_003387592.1 or ACPT9H_RS08910 [WP_003387645_1]

79. Adenosine kinase, EC 2.7.1.74
   Adenosine + ATP → ADP + AMP + H+  (cytosol)
   Genes: ACPT9H_RS10500 [WP_003387441_1]

80. Nucleoside-triphosphatase (GTP), EC 3.6.5.6
   GTP + H2O → GDP + H+ + Phosphate  (cytosol)
   Genes: rsgA [WP_003386133_1]

81. Nucleoside triphosphate pyrophosphorylase (gtp), EC 3.6.1.8
   GTP + H2O → GMP + H+ + Diphosphate  (cytosol)
   Genes: mutT [WP_003386461_1] or WP_003390237.1

82. Nucleoside triphosphate pyrophosphorylase (atp), EC 3.6.1.8
   ATP + H2O → AMP + H+ + Diphosphate  (cytosol)
   Genes: WP_003390237.1

83. Ribonucleoside-diphosphate reductase (ADP), EC 1.17.4.1
   ADP + Reduced thioredoxin → DADP + H2O + Oxidized thioredoxin  (cytosol)
   Genes: trxA [WP_003387752_1] or (WP_003386998.1 and WP_024985030.1)

84. Deoxyadenylate kinase, EC 2.7.4.3
   ATP + DAMP ⇌ ADP + DADP  (cytosol)
   Genes: WP_003387046.1 or ACPT9H_RS02075 [WP_003391939_1]

85. Nucleoside-diphosphate kinase (ATP:dADP), EC 2.7.4.6
   ATP + DADP ⇌ ADP + DATP  (cytosol)
   Genes: ndk [WP_003387082_1]

86. DATP amine hydrolysis (spontaneous)
   DATP + H+ + H2O → DITP + Ammonium  (cytosol)
   Genes: none (spontaneous)

87. Nucleoside-triphosphatase (dITP)
   DITP + H2O → DIDP + H+ + Phosphate  (cytosol)
   Genes: WP_003389221.1

88. Nucleoside triphosphate pyrophosphorylase (ditp), EC 3.6.1.66
   DITP + H2O → DIMP + H+ + Diphosphate  (cytosol)
   Genes: WP_003387672.1 or WP_003390237.1

89. 5'-nucleotidase (dIMP)
   DIMP + H2O → Deoxyinosine + Phosphate  (cytosol)

90. Nucleoside triphosphate pyrophosphorylase (datp), EC 3.6.1.19
   DATP + H2O → DAMP + H+ + Diphosphate  (cytosol)
   Genes: WP_003390237.1

91. 5'-nucleotidase (dAMP), EC 3.1.3.89
   DAMP + H2O → Deoxyadenosine + Phosphate  (cytosol)
   Genes: WP_003387592.1

92. Ribonucleoside-diphosphate reductase (GDP), EC 1.17.4.1
   GDP + Reduced thioredoxin → DGDP + H2O + Oxidized thioredoxin  (cytosol)
   Genes: trxA [WP_003387752_1] or (WP_003386998.1 and WP_024985030.1)

93. Deoxyguanylate kinase (dGMP:ATP), EC 2.7.4.8
   ATP + DGMP ⇌ ADP + DGDP  (cytosol)
   Genes: gmk [WP_003386146_1]

94. Nucleoside-diphosphate kinase (ATP:dGDP), EC 2.7.4.6
   ATP + DGDP ⇌ ADP + DGTP  (cytosol)
   Genes: ndk [WP_003387082_1]

95. Nucleoside triphosphate pyrophosphorylase (dgtp), EC 3.6.1.19
   DGTP + H2O → DGMP + H+ + Diphosphate  (cytosol)
   Genes: mutT [WP_003386461_1] or WP_003390237.1

96. 5'-nucleotidase (dGMP), EC 3.1.3.89
   DGMP + H2O → Deoxyguanosine + Phosphate  (cytosol)
   Genes: WP_003387592.1

97. Ribonucleoside-diphosphate reductase (UDP), EC 1.17.4.1
   Reduced thioredoxin + UDP → DUDP + H2O + Oxidized thioredoxin  (cytosol)
   Genes: trxA [WP_003387752_1] or (WP_003386998.1 and WP_024985030.1)

98. Ribonucleoside triphosphate reductase  ATP, EC 1.17.4.2
   ATP + Reduced thioredoxin → DATP + H2O + Oxidized thioredoxin  (cytosol)
   Genes: ACPT9H_RS12410 [WP_003387005_1]

99. Ribonucleoside triphosphate reductase  GTP, EC 1.17.4.2
   GTP + Reduced thioredoxin → DGTP + H2O + Oxidized thioredoxin  (cytosol)
   Genes: ACPT9H_RS12410 [WP_003387005_1]

Subsystem: Nucleotide Salvage Pathway